Exchange and demand reactions in Anaeromassilibacillus sp. An172 (metagenomic species pangenome msp_1335)
Subsystem of Gut microbiome atlas model msp_1335, a genome-scale metabolic model of Anaeromassilibacillus sp. An172 (metagenomic species pangenome msp_1335). It holds 141 reactions.

Boundary reactions, boundary, both ways: Cl-; Cu2+; Mg; Ca2+; H2O; H2; Fe2+; fe3; L-Alanine; L-Arginine; L-Asparagine; L-Aspartate; L-Cysteine; L-Glutamate; L-Glutamine; L-Histidine; L-Isoleucine; L-Leucine; L-Lysine; L-Methionine; L-Phenylalanine; L-Threonine; L-Tryptophan; L-Tyrosine; L-Valine; Glycine; L-Proline; Mn2+; Co2+; Folate; H+; Zn2+; L-Serine.
Boundary reactions, boundary, enters the system: Sulfate; Phosphate; D-Glucose; Adenosine; AMP; Deoxyadenosine; D-Ribose; Heme; HYXN; Inosine; LACT; L-Arabinose; Maltose; Niacin; Pyridoxal; Riboflavin; Sucrose; Thyminose; Uracil; Uridine; PAN; D-Fructose; D-Mannose; beta D-Galactose; Starch; Melibiose.
Boundary reactions, boundary, closed by default: NH3; O2; Amylotriose; BIOT; Cytidine; Cytosine; D-Alanine; Deoxyguanosine; Deoxyinosine; Deoxyuridine; D-Serine; Glycerol; GSH; Guanine; Homocysteine; L-Inositol; Ornithine; PPi; XAN; 5'-Deoxyadenosine; Calomide; Cbl; Citrate; Cys-Gly; Dulcose; Glycolaldehyde; Maltohexaose; Methanol; N-Acetyl-D-glucosamine; PM; Putrescine; Salicin; Sorbitol; Spermidine; Thiamin; TRHL; Tyramine; Ursin; Oxidized glutathione; Adenine; Nicotinamide; D-Glutamate; Nitrate; N-Acetyl-D-mannosamine; Siroheme; Menaquinone 7; 2-Demethylmenaquinone 8; Menaquinone 8; Ubiquinone-8; ABEE; Neu5Ac; Nicotinamide ribonucleotide; 1,2-Diacyl-sn-glycerol dioctadecanoyl; Cholesterol; Oxalate; L-Fucose; Arabinan; Amylose; Melitose; H2O2; NO; Sulfite; N2.
Boundary reactions, boundary, leaves the system: Biomass; Butyrate; D-Lactate; Ethanol; Formate; L-Lactate; Propionate; CO2; Acetate; Succinate; (S,S)-2,3-Butanediol; H2S; Acetaldehyde; Choline; Acetoacetate; Formaldehyde; Fumarate; indol; Isovaleric acid.